One subsystem of Path2Models BMID000000141134, a genome-scale metabolic model of Clostridium cellulovorans (strain ATCC 35296 / DSM 3052 / OCM 3 / 743B): 6 reactions and 6 genes.
The model assigns no subsystems; reactions are grouped by the KEGG pathway of their KEGG reaction, so a group may be only a fragment of its pathway. Arrows are two-way because the pipeline did not curate directions.

reaction | equation | compartment | EC | gene rule | PMID
R07764 | H2O + (2E)-Octadecenoyl-[acp] <-> 3-Hydroxyoctadecanoyl-[acp] | intracellular | 4.2.1.134 | Clocel_4137 | -
R07763 | H(+) + 3-Oxostearoyl-[acp] + NADPH <-> 3-Hydroxyoctadecanoyl-[acp] + NADP(+) | intracellular | 1.1.1.100 | Clocel_1586 or Clocel_4140 | -
R07759 | H(+) + 3-oxooctadecanoyl-CoA(4-) + NADPH <-> 3-hydroxyoctadecanoyl-CoA(4-) + NADP(+) | intracellular | 1.1.1.-, 1.1.1.211, 1.1.1.330 | Clocel_1586 or Clocel_4140 | -
R07762 | CO(2) + 3-Oxostearoyl-[acp] + holo-[acyl-carrier protein] <-> carboxyacetyl-[acyl-carrier protein] + palmitoyl-[acyl-carrier protein] | intracellular | 2.3.1.179, 2.3.1.199, 2.3.1.41 | Clocel_4139 | -
R07765 | H(+) + NADH(2-) + (2E)-Octadecenoyl-[acp] <-> Octadecanoyl-[acyl-carrier protein] + NAD(+) | intracellular | 1.3.1.93 | Clocel_4142 | -
Palmitoyl-CoA hydrolase | H2O + palmitoyl-CoA <-> H(+) + palmitate + CoA | intracellular | 3.1.2.2, 3.1.2.22 | Clocel_3124 | -

Genes: Clocel_4137, Clocel_4139, Clocel_1586, Clocel_4140, Clocel_4142, Clocel_3124

Subsystem: Biosynthesis of unsaturated fatty acids